AGORA2 Staphylococcus aureus PPUKM 261 2009: Naphthalene degradation
Organism: Staphylococcus aureus PPUKM 261 2009
3 reactions and 1 gene.

- 4-Hydroxymethylsalicylate + 2 H+ + NADH + O2 → 4-Hydroxymethylcatechol + CO2 + H2O + NAD+ in the cytosol. salicylate,NADH:oxygen oxidoreductase (EC 1.14.13.1), encoded by C766_RS0112205.
- 2 H+ + m-Cresotic acid + NADH + O2 → 4-Methylcatechol + CO2 + H2O + NAD+ in the cytosol. salicylate,NADH:oxygen oxidoreductase (EC 1.14.13.1), encoded by C766_RS0112205.
- 3-Methylsalicylate + 2 H+ + NADH + O2 → 3-Methylcatechol + CO2 + H2O + NAD+ in the cytosol. salicylate,NADH:oxygen oxidoreductase (EC 1.14.13.1), encoded by C766_RS0112205.